Valine, leucine, and isoleucine metabolism in Homo sapiens
Subsystem of Generic genome-scale metabolic model of Homo sapiens (jyryu3161/troppo), a genome-scale metabolic model of Homo sapiens. It holds 43 reactions and 43 genes.

reaction | equation | compartment | EC | gene rule | PMID
HMR_3213 | methylmalonyl-CoA → (R)-methylmalonyl-CoA | mitochondria | 5.1.99.1 | MCEE | 11481338, 2862845, 3071715, 13934211, 11481338
HMR_3215 | (R)-methylmalonyl-CoA → succinyl-CoA | mitochondria | 5.4.99.2 | MMUT | 2453061, 6124211, 9285782
HMR_3777 | AKG + isoleucine → 2-oxo-3-methylvalerate + glutamate | cytosol | 2.6.1.42 | BCAT1 | -
Formation of 2-Hydroxy-3-Methyl-Valerate | 2-oxo-3-methylvalerate + H+ + NADH ⇌ NAD+ + 2-Hydroxy-3-Methyl-Valerate | cytosol | 1.1.1.27 | (LDHB and LDHA) or LDHB or LDHA or UEVLD or LDHC or LDHAL6A or LDHAL6B | 1429566
HMR_4797 | 2-methyl-3-oxopropanoate + H2O + NAD+ → 2 H+ + methylmalonate + NADH | cytosol | 1.2.1.3 | ALDH3A2 or ALDH2 or ALDH1B1 or ALDH9A1 or ALDH7A1 | 10947204, 10989432, 1527093, 16683190, 8120000, 8155713, 8634152, 9787093
HMR_6417 | CoA + S-(2-methylpropanoyl)-dihydrolipoamide ⇌ dihydrolipoamide + isobutyryl-CoA | mitochondria | 2.3.1.168 | DBT | 9665099, 2699399, 9665099, 2699399
HMR_3751 | isobutyryl-CoA + ubiquinone → methacrylyl-CoA + ubiquinol | mitochondria | 1.3.8.1, 1.3.99.12 | ACADS or ACADSB | 12855692, 6401712, 6874697, 3597357
HMR_3753 | H2O + methacrylyl-CoA → 3-hydroxyisobutyryl-CoA | mitochondria | 4.2.1.17 | HADHA and EHHADH and ECHS1 | 10671535, 12467702
HMR_3755 | 3-hydroxyisobutyryl-CoA + H2O → 3-hydroxyisobutyrate + CoA + H+ | mitochondria | 3.1.2.4 | HIBCH | 11580916, 8188708
HMR_3757 | 3-hydroxyisobutyrate + NAD+ → 2-methyl-3-oxopropanoate + H+ + NADH | mitochondria | 1.1.1.31, 1.1.1.35 | HSD17B10 or HIBADH or HADH | 10329704, 10989433, 16466957, 16794601, 6773478, 8313870, 8687463
HMR_3761 | 2-methyl-3-oxopropanoate + CoA + NAD+ → (R)-methylmalonyl-CoA + H+ + NADH | mitochondria | 1.2.1.18 | ALDH6A1 | 10989432, 2768248
HMR_3795 | 2-methyl-3-oxopropanoate + CoA + NAD+ → CO2 + NADH + propanoyl-CoA | mitochondria | 1.2.1.27 | ALDH6A1 | 10989432, 1527093, 2768248, 8120000
HMR_3211 | propanoyl-CoA + ubiquinone → acrylyl-CoA + ubiquinol | mitochondria | 1.3.8.7 | ACADM | 10502673, 3597357, 4062874
HMR_3796 | AMP + H+ + propanoyl-CoA ⇌ CoA + propinol adenylate | mitochondria | 6.2.1.1, 6.2.1.17 | ACSS3 or ACSS2 or ACSS1 | 10843999, 1924964, 2009071, 2884217, 7341659
HMR_8088 | 2-methyl-3-oxopropanoate + glutamate ⇌ AKG + L-3-amino-isobutanoate | mitochondria | 2.6.1.22 | ABAT | -
HMR_3744 | AKG + valine → 3-methyl-2-oxobutyrate + glutamate | mitochondria | 2.6.1.42 | BCAT2 | 12234469, 12504794, 8938168, 9681479, 974100
HMR_3748 | 3-methyl-2-oxobutyrate + CoA + NAD+ → CO2 + isobutyryl-CoA + NADH | mitochondria | 1.2.1.25 | BCKDHB and TMEM91 and BCKDHA | -
HMR_3792 | 2-methyl-3-oxopropanoate + glutamate ⇌ AKG + D-3-amino-isobutanoate | mitochondria | 2.6.1.22, 2.6.1.40 | AGXT2 or ABAT | 5773299
HMR_3759 | 2-methyl-3-oxopropanoate + H2O + NAD+ → 2 H+ + methylmalonate + NADH | mitochondria | 1.2.1.3, 1.2.3.1 | ALDH3A2 or ALDH2 or ALDH1B1 or AOX1 or ALDH9A1 or ALDH7A1 | 10947204, 10989432, 1527093, 16683190, 8120000, 8155713, 8634152, 9787093
HMR_3763 | CoA + H+ + methylmalonate → (R)-methylmalonyl-CoA + H2O | mitochondria | 3.1.2.17, 1.2.1.18 | ALDH6A1 | 3071714, 6885824
(S)-Methylmalonyl Coenzyme A Hydrolase | H2O + methylmalonyl-CoA ⇌ CoA + H+ + methylmalonate | mitochondria | 3.1.2.17 | - | 3071714, 6885824
HMR_6419 | 2-oxo-3-methylvalerate + H+ + lipoamide → CO2 + S-(2-methylbutanoyl)-dihydrolipoamide | mitochondria | 1.2.4.4 | BCKDHB and TMEM91 and BCKDHA | 11839747, 12387880, 15576032
HMR_6420 | CoA + S-(2-methylbutanoyl)-dihydrolipoamide → 2-methylbutyryl-CoA + dihydrolipoamide | mitochondria | 2.3.1.168 | DBT | 1943690
HMR_3783 | 2-methylbutyryl-CoA + ubiquinone ⇌ tiglyl-CoA + ubiquinol | mitochondria | 1.3.8.1, 1.3.99.12 | ACADS or ACADSB | 6401712
HMR_3785 | H2O + tiglyl-CoA → (S)-3-hydroxy-2-methylbutyryl-CoA | mitochondria | 4.2.1.17 | HADHA and EHHADH and ECHS1 | 10671535, 12467702
HMR_3823 | (S)-3-hydroxy-2-methylbutyryl-CoA + NAD+ ⇌ 2-methylacetoacetyl-CoA + H+ + NADH | mitochondria | 1.1.1.178, 1.1.1.35 | HSD17B10 or HADH | 10329704, 7639524, 8687463
HMR_3206 | 2-methylacetoacetyl-CoA + CoA → acetyl-CoA + propanoyl-CoA | mitochondria | 2.3.1.16 | HADHA and HADHB and ACAA2 | 10064897, 1121274, 15043762, 2575092, 6378901, 7958339
Acetylation of Isoleucine | acetyl-CoA + isoleucine → CoA + H+ + Acetyl Isoleucine (Chemspider Id: 9964364) | mitochondria | - | - | 24816252
Acetylation of Leucine | acetyl-CoA + leucine → CoA + H+ + N-Acetylleucine | mitochondria | - | - | 24816252
Formation of 2-Methyl-3-Hydroxy-Butyrate | (S)-3-hydroxy-2-methylbutyryl-CoA + H2O → CoA + H+ + 2-Methyl-3-Hydroxy-Butyrate | mitochondria | - | - | 10755375, 1861461, 8487503
HMR_6421 | 4-methyl-2-oxopentanoate + H+ + lipoamide → CO2 + S-(3-methylbutanoyl)-dihydrolipoamide | mitochondria | 1.2.4.4 | BCKDHB and TMEM91 and BCKDHA | 11839747, 12387880, 15576032
HMR_6422 | CoA + S-(3-methylbutanoyl)-dihydrolipoamide → dihydrolipoamide + isovaleryl-CoA | mitochondria | 2.3.1.168 | DBT | 1943690
HMR_3769 | 3-methylcrotonyl-CoA + ubiquinol ⇌ isovaleryl-CoA + ubiquinone | mitochondria | 1.3.8.4 | IVD | 3597357, 9214289
HMR_6923 | AKG + leucine → 4-methyl-2-oxopentanoate + glutamate | cytosol | 2.6.1.42, 2.6.1.6 | BCAT1 | -
HMR_8787 | H+ + methylmalonyl-CoA → CO2 + propanoyl-CoA | mitochondria | 4.1.1.9 | MLYCD | -
HMR_3773 | 3-methylcrotonyl-CoA + ATP + HCO3- → 3-methylglutaconyl-CoA + ADP + H+ + Pi | mitochondria | 6.4.1.4 | MCCC1 and MCCC2 | 11401427
HMR_3775 | 3-methylglutaconyl-CoA + H2O ⇌ HMG-CoA | mitochondria | 4.2.1.18 | AUH | 3071703
Formation of 3-Methyl-Glutaconate | 3-methylglutaconyl-CoA + H2O → CoA + H+ + 3-Methyl-Glutaconate | mitochondria | - | - | 7603789
Glycine N-Acyltransferase, Phenylacetate | glycine + phenylacetyl-CoA → CoA + H+ + Phenylacetylglycine_phacgly | cytosol | 2.3.1.13 | - | -
Formation of 2-Hydroxy-Isovalerate | 3-methyl-2-oxobutyrate + H+ + NADH ⇌ NAD+ + 2-Hydroxy-Isovalerate | cytosol | 1.1.1.27 | (LDHB and LDHA) or LDHB or LDHA or UEVLD or LDHC or LDHAL6A or LDHAL6B | 1429566
Formation of 3-Hydroxy-3-Methyl-Glutarate | H2O + HMG-CoA → CoA + H+ + 3-Hydroxy-3-Methyl-Glutarate | cytosol | - | - | 11755680, 20470824
Formation of 3-Methyl-Glutarate | H+ + NADPH + 3-Methyl-Glutaconate → NADP+ + 3-Methyl-Glutarate | cytosol | - | - | 20882351, 21050883
Formation of 3-Hydroxy-Isovalerate | H2O + 3-Hydroxyisovaleryl Coenzyme A → CoA + H+ + 3-Hydroxyisovaleric Acid | mitochondria | - | - | 4684367, 7116632